One subsystem of 1496.2549.PATRIC.KEGGprot.bhi (csbl/cdifficile_diet_interactions), a genome-scale metabolic model of an organism or community that the file does not name: 7 reactions and 14 genes.
The model file names no subsystems; reactions are grouped by the subsystem or pathway that their identifiers have in BiGG, VMH, KEGG or MetaCyc, so a group may be only a fragment of its pathway.
Gene identifiers with a prefix, such as pob:LPB03_09055, appear to be sequence matches in KEGG and can belong to other species.

1. Monoacylglycerol Acylhydrolase, EC 3.1.1.23, 3.1.1.79
   Glyceride + H2O ⇌ Carboxylic acid + H+ + Glycerol  (cytosol)
   Genes: pob:LPB03_09055 or cck:Ccar_06355

2. ATP:glycerol 3-phosphotransferase, EC 2.7.1.30
   Glycerol + ATP ⇌ ADP + H+ + Glycerol-3-phosphate  (cytosol)
   Genes: cdc:CD196_0688 or cdc:CD196_1250

3. D-Glyceraldehyde:Nad+ Oxidoreductase, EC 1.2.1.3
   D-Glyceraldehyde + H2O + NAD → NADH + 2 H+ + Glycerate  (cytosol)
   Genes: cdc:CD196_2070

4. Acyl-Coa:1,2-Diacyl-Sn-Glycerol O-Acyltransferase, EC 2.3.1.20
   Triglyceride + CoA ⇌ Acyl-CoA + 1,2-Diacyl-sn-glycerol  (cytosol)
   Genes: sals:SLNWT_5536

5. ATP:1,2-diacylglycerol 3-phosphotransferase, EC 2.7.1.107
   1,2-Diacyl-sn-glycerol + ATP ⇌ 1,2-diacyl-sn-glycerol 3-phosphate + ADP + H+  (cytosol)
   Genes: apr:Apre_0330 or pdc:CDIF630_02283 or cdf:CD630_24390

6. UDPglucose:1,2-diacylglycerol 3-D-glucosyltransferase, EC 2.4.1.157, 2.4.1.336
   UDP-glucose + 1,2-Diacyl-sn-glycerol ⇌ Glcbeta1->3acyl2Gro + UDP  (cytosol)
   Genes: tnr:Thena_0183 or cdc:CD196_0019 or cdc:CD196_1208 or mpz:Marpi_0366 or tur:AT726_09390

7. Diglucosyl diacylglycerol synthase, EC 2.4.1.-, 2.4.1.315
   UDP-glucose + Glcbeta1->3acyl2Gro ⇌ Diglucosyl-diacylglycerol + UDP  (cytosol)
   Genes: cdc:CD196_0019 or cdc:CD196_1208 or tur:AT726_09390

Subsystem: Glycerolipid metabolism